Lactobacillus plantarum strain Nizo2776 (Tjmoutinho/Lactobacillus): genome-scale metabolic model of Lactiplantibacillus plantarum
File 1590.210.xml in the GitHub repository Tjmoutinho/Lactobacillus.

The model has 1083 reactions, 1135 metabolites and 625 genes. Metabolites by compartment: cytosol 1036, extracellular 99.
The model file names no subsystems; reactions are grouped by the subsystem or pathway that their identifiers have in BiGG, VMH, KEGG or MetaCyc, so a group may be only a fragment of its pathway.

Subsystems (reactions, genes):
- Reactions with no subsystem: 277, 235
- Transport: 107, 113
- Exchange and demand reactions: 100, 0
- Purine metabolism: 46, 40
- Pyrimidine metabolism: 42, 39
- Glycolysis / Gluconeogenesis: 22, 40
- Glycine, serine and threonine metabolism: 21, 27
- Arginine and proline metabolism: 19, 14
- Fatty acid biosynthesis: 18, 5
- Cysteine and methionine metabolism: 16, 17
- Phenylalanine, tyrosine and tryptophan biosynthesis: 16, 15
- Porphyrin and chlorophyll metabolism: 16, 3
- Histidine metabolism: 14, 14
- Galactose metabolism: 13, 13
- Amino sugar and nucleotide sugar metabolism: 13, 14
- Alanine, aspartate and glutamate metabolism: 12, 18
- Pentose phosphate pathway: 12, 16
- Pantothenate and CoA biosynthesis: 11, 7
- One carbon pool by folate: 11, 7
- Folate biosynthesis: 10, 8
- Glycerophospholipid metabolism: 10, 9
- Pentose and glucuronate interconversions: 9, 12
- Terpenoid backbone biosynthesis: 9, 11
- Pyruvate metabolism: 9, 17
- Starch and sucrose metabolism: 8, 11
- Propanoate metabolism: 8, 13
- Riboflavin metabolism: 8, 6
- Thiamine metabolism: 8, 7
- Nicotinate and nicotinamide metabolism: 8, 9
- Peptidoglycan biosynthesis: 7, 5
- Lysine biosynthesis: 7, 4
- Vitamin B6 metabolism: 7, 4
- Fructose and mannose metabolism: 7, 7
- Glyoxylate and dicarboxylate metabolism: 7, 6
- Naphthalene degradation: 7, 6
- Ubiquinone and other terpenoid-quinone biosynthesis: 7, 8
- Primary bile acid biosynthesis: 6, 3
- Anthocyanin biosynthesis: 6, 1
- Glutathione metabolism: 5, 5
- Sphingolipid metabolism: 4, 3
- Atrazine degradation: 4, 3
- Steroid biosynthesis: 4, 1
- Retinol metabolism: 4, 6
- Carbon fixation in photosynthetic organisms: 4, 4
- Tryptophan metabolism: 4, 3
- Methane metabolism: 3, 5
- Phenylalanine metabolism: 3, 4
- Citrate cycle (TCA cycle): 3, 2
- beta-Alanine metabolism: 3, 3
- Phosphonate and phosphinate metabolism: 3, 3
- Geraniol degradation: 3, 1
- Lysine degradation: 3, 2
- Aminobenzoate degradation: 3, 2
- Valine, leucine and isoleucine degradation: 3, 1
- superpathway of chorismate metabolism: 3, 2
- Streptomycin biosynthesis: 3, 4
- Drug metabolism - cytochrome P450: 3, 5
- Glycerolipid metabolism: 3, 8
- D-Glutamine and D-glutamate metabolism: 3, 3
- Limonene and pinene degradation: 2, 1
- Taurine and hypotaurine metabolism: 2, 4
- Inositol phosphate metabolism: 2, 1
- Arachidonic acid metabolism: 2, 1
- Ether lipid metabolism: 2, 1
- Polycyclic aromatic hydrocarbon degradation: 2, 1
- Chloroalkane and chloroalkene degradation: 2, 5
- Fatty Acid Degradation: 2, 5
- D-Alanine metabolism: 2, 3
- Carotenoid biosynthesis: 2, 2
- Glycosphingolipid biosynthesis - ganglio series: 2, 2
- Benzoate degradation: 2, 1
- Zeatin biosynthesis: 2, 1
- Drug metabolism - other enzymes: 2, 2
- Tyrosine metabolism: 2, 9
- glycine betaine biosynthesis IV (from glycine): 2, 0
- S-adenosyl-L-methionine cycle I: 1, 1
- superpathway of purines degradation in plants: 1, 1
- homospermidine biosynthesis: 1, 1
- (aminomethyl)phosphonate degradation: 1, 1
- Tropane, piperidine and pyridine alkaloid biosynthesis: 1, 1
- 2-deoxy-D-glucose 6-phosphate degradation: 1, 1
- pyruvate fermentation to opines: 1, 1
- L-proline biosynthesis II (from arginine): 1, 3
- poly(ribitol phosphate) wall teichoic acid biosynthesis I (B. subtilis): 1, 1
- fructan biosynthesis: 1, 2
- glycerol degradation I: 1, 6
- citrate lyase activation: 1, 1
- Clavulanic acid biosynthesis: 1, 2
- Synthesis and degradation of ketone bodies: 1, 1
- Lipoic acid metabolism: 1, 2
- succinoglycan biosynthesis: 1, 1
- Flavone and flavonol biosynthesis: 1, 2
- Butanoate metabolism: 1, 1
- rubber biosynthesis: 1, 1
- Nitrogen metabolism: 1, 1
- sophoraflavanone G biosynthesis: 1, 1
- glycerol degradation V: 1, 4
- heterolactic fermentation: 1, 2
- ATP biosynthesis: 1, 4
- Lipopolysaccharide biosynthesis: 1, 1
- superpathway of methylglyoxal degradation: 1, 2
- aerobic respiration I (cytochrome c): 1, 1
- dibenzothiophene desulfurization: 1, 1
- lactose degradation II: 1, 1
- Cyanoamino acid metabolism: 1, 1
- ophiobolin F biosynthesis: 1, 3
- Metabolism of xenobiotics by cytochrome P450: 1, 5
- Ascorbate and aldarate metabolism: 1, 1
- L-methionine salvage from L-homocysteine: 1, 1
- L-lysine biosynthesis V: 1, 1
- Sesquiterpenoid and triterpenoid biosynthesis: 1, 1
- superpathway of cytosolic glycolysis (plants), pyruvate dehydrogenase and TCA cycle: 1, 1
- Styrene degradation: 1, 1
- C5-Branched dibasic acid metabolism: 1, 1
- sedoheptulose bisphosphate bypass: 1, 3
- pentose phosphate pathway (oxidative branch) I: 1, 1
- superpathway of pentose and pentitol degradation: 1, 2
- L-isoleucine degradation I: 1, 0
- L-leucine degradation I: 1, 0
- superpathway of ergosterol biosynthesis I: 1, 0
- enterobacterial common antigen biosynthesis: 1, 0

Biomass reaction GramPositiveBiomass auto biomass: 41.2914 ATP + 0.00793966 NAD + 0.00793966 NADP + 0.00793966 CoA + 0.00793966 FAD + 0.00793966 Pyridoxal phosphate + 0.00793966 S-Adenosyl-L-methionine + 0.261005 L-Glutamate + 0.00793966 Heme + 0.00793966 Mn2+ + 0.409331 Glycine + 0.00793966 Zn2+ + 0.267561 L-Alanine + 0.0424026 GTP + 0.323695 L-Lysine + 0.148326 L-Aspartate + 0.00793966 GSH + 0.00793966 Sulfate + 0.193398 L-Arginine + 0.0261242 CTP + 0.261005 L-Glutamine + 0.216753 L-Serine + 0.00793966 TPP + 0.00793966 Cu2+ + 0.113498 L-Methionine + 0.0282247 UTP + 0.00793966 Ca2+ + 0.0544956 L-Tryptophan + 0.176189 L-Phenylalanine + 41.257 H+ + 0.11104 L-Tyrosine + 0.056954 L-Cysteine + 0.00793966 Tetrahydrofolate + 0.00793966 Cl- + 0.34746 L-Leucine + 0.014921 dATP + 0.00793966 Putrescine + 0.0819482 L-Histidine + 0.161028 L-Proline + 0.148326 L-Asparagine + 0.00793966 Co2+ + 0.307716 L-Valine + 0.186842 L-Threonine + 0.00793966 Calomide + 0.00793966 10-Formyltetrahydrofolate + 0.00793966 K+ + 0.00793966 Riboflavin + 0.011954 dGTP + 0.00793966 Mg + 0.00793966 Spermidine + 0.270429 L-Isoleucine + 0.00793966 5-Methyltetrahydrofolate + 0.011954 dCTP + 0.014921 TTP + 0.00793966 Siroheme + 0.00180606 Bactoprenyl diphosphate + 0.00793966 Fe2+ + 0.00793966 fe3 + 0.00180606 tcam + 0.00793966 ACP + 0.00793966 2-Demethylmenaquinone 8 + 0.00793966 Menaquinone 8 + 0.00858713 phosphatidylethanolamine dioctadecanoyl + 0.00858713 Phosphatidylglycerol dioctadecanoyl + 0.00793966 Ubiquinone-8 + 0.00180606 Peptidoglycan polymer (n subunits) + 0.00180606 glycerol teichoic acid (n=45), linked, unsubstituted + 0.00180606 glycerol teichoic acid (n=45), linked, D-ala substituted + 0.00180606 glycerol teichoic acid (n=45), linked, glucose substituted + 0.00858713 Diisoheptadecanoylphosphatidylethanolamine + 0.00858713 Dianteisoheptadecanoylphosphatidylethanolamine + 0.00858713 Diisoheptadecanoylphosphatidylglycerol + 0.00858713 Dianteisoheptadecanoylphosphatidylglycerol + 0.00180606 Stearoyllipoteichoic acid (n=24), linked, unsubstituted + 0.00180606 Isoheptadecanoyllipoteichoic acid (n=24), linked, unsubstituted + 0.00180606 Anteisoheptadecanoyllipoteichoic acid (n=24), linked, unsubstituted + 0.00180606 Stearoyllipoteichoic acid (n=24), linked, glucose substituted + 0.00180606 Isoheptadecanoyllipoteichoic acid (n=24), linked, glucose substituted + 0.00180606 Anteisoheptadecanoyllipoteichoic acid (n=24), linked, glucose substituted + 0.00180606 Stearoyllipoteichoic acid (n=24), linked, N-acetyl-D-glucosamine + 0.00180606 Isoheptadecanoyllipoteichoic acid (n=24), linked, N-acetyl-D-glucosamine + 0.00180606 Anteisoheptadecanoyllipoteichoic acid (n=24), linked, N-acetyl-D-glucosamine + 0.00180606 Stearoyllipoteichoic acid (n=24), linked, D-alanine substituted + 0.00180606 Isoheptadecanoyllipoteichoic acid (n=24), linked, D-alanine substituted + 0.00180606 Anteisoheptadecanoyllipoteichoic acid (n=24), linked, D-alanine substituted + 0.00858713 Stearoylcardiolipin (B. subtilis) + 0.00858713 Isoheptadecanoylcardiolipin (B. subtilis) + 0.00858713 Anteisoheptadecanoylcardiolipin (B. subtilis) + Protein biosynthesis + DNA replication + RNA transcription => 45.354 H2O + 41.257 ADP + 41.2491 Phosphate + 0.184896 PPi + 0.00793966 Dimethylbenzimidazole + 0.00793966 Cobinamide + Biomass + 0.00793966 apo-ACP + 0.00722423 Peptidoglycan polymer (n-1 subunits)